Pichia pastoris (DTUBiobuilder-2021/Pheast): Fatty acid metabolism
Organism: Komagataella pastoris
53 reactions and 10 genes.

reaction | equation | compartment | EC | gene rule | PMID
r123: fatty acid desaturase 2 (delta-6 desaturase) | 2 NADPH_C21H30N7O17P3 + Oxygen_O2 + (9Z,12Z,15Z)-Octadecatrienoic acid_C18H30O2 -> 2 H2O_H2O + NADP+_C21H29N7O17P3 + (6Z,9Z,12Z,15Z)-Octadecatetraenoic acid_C18H28O2 | cytosol | - | PAS_chr4_0052 or PAS_chr4_0743 | -
r165: Palmitaldehyde:NAD+ oxidoreductase | H2O_H2O + NAD+_C21H28N7O14P2 + Hexadecanal_C16H32O -> NADH_C21H29N7O14P2 + H+_H + Hexadecanoic acid_C16H32O2 | cytosol | - | PAS_chr1-4_0064 | -
r521: L-Aspartate:2-oxoglutarate aminotransferase | L-Aspartate_C4H7NO4 + 2-Oxoglutarate_C5H6O5 -> Oxaloacetate_C4H4O5 + L-Glutamate_C5H9NO4 | peroxisome | - | - | -
r128: acyl-CoA desaturase | 2 H2O_H2O + (9Z,12Z,15Z)-Octadecatrienoyl-CoA_C39H64N7O17P3S -> 2 H+_H + Oxygen_O2 + (9Z,12Z)-Octadecadienoyl-CoA_C39H66N7O17P3S | peroxisome | - | - | -
r215: Docosanoyl-CoA[p]:oxygen 2-oxidoreductase | Hexacosanoyl-CoA + Oxygen_O2 -> trans-Hexacosa-2-enoyl-CoA + H2O2_H2O2 | peroxisome | - | PAS_chr1-4_0538 | -
r895: (S)-3-Hydroxydocosanoyl-CoA hydro-lyase | H2O_H2O + trans-Hexacosa-2-enoyl-CoA -> (S)-3-Hydroxyhexacosanoyl-CoA | peroxisome | - | PAS_chr4_0338 | -
r52: (S)-3-Hydroxydocosanoyl-CoA:NAD+ oxidoreductase | NAD+_C21H28N7O14P2 + (S)-3-Hydroxyhexacosanoyl-CoA -> NADH_C21H29N7O14P2 + H+_H + 3-Oxohexacosanoyl-CoA | peroxisome | - | PAS_chr4_0368 or PAS_chr4_0988 | -
r339: Docosanoyl-CoA:acetyl-CoA C-acyltransferase | CoA_C21H36N7O16P3S + 3-Oxohexacosanoyl-CoA -> Acetyl-CoA_C23H38N7O17P3S + Tetracosanoyl-CoA_C45H82N7O17P3S | peroxisome | - | PAS_chr1-4_0538 | -
r225: Docosanoyl-CoA[p]:oxygen 2-oxidoreductase | Oxygen_O2 + Tetracosanoyl-CoA_C45H82N7O17P3S -> H2O2_H2O2 + trans-Tetracosa-2-enoyl-CoA | peroxisome | - | PAS_chr1-4_0538 | -
r896: (S)-3-Hydroxydocosanoyl-CoA hydro-lyase | H2O_H2O + trans-Tetracosa-2-enoyl-CoA -> (S)-3-Hydroxytetracosanoyl-CoA | peroxisome | - | PAS_chr4_0338 | -
r53: (S)-3-Hydroxydocosanoyl-CoA:NAD+ oxidoreductase | NAD+_C21H28N7O14P2 + (S)-3-Hydroxytetracosanoyl-CoA -> NADH_C21H29N7O14P2 + H+_H + 3-Oxotetracosanoyl-CoA | peroxisome | - | PAS_chr4_0368 or PAS_chr4_0988 | -
r340: Docosanoyl-CoA:acetyl-CoA C-acyltransferase | CoA_C21H36N7O16P3S + 3-Oxotetracosanoyl-CoA -> Acetyl-CoA_C23H38N7O17P3S + Docosanoyl-CoA_C43H78N7O17P3S | peroxisome | - | PAS_chr1-4_0538 | -
r226: Docosanoyl-CoA[p]:oxygen 2-oxidoreductase | Oxygen_O2 + Docosanoyl-CoA_C43H78N7O17P3S -> H2O2_H2O2 + trans-Docosa-2-enoyl-CoA | peroxisome | - | PAS_chr1-4_0538 | -
r892: (S)-3-Hydroxydocosanoyl-CoA hydro-lyase | H2O_H2O + trans-Docosa-2-enoyl-CoA -> (S)-3-Hydroxydocosanoyl-CoA | peroxisome | - | PAS_chr4_0338 | -
r49: (S)-3-Hydroxydocosanoyl-CoA:NAD+ oxidoreductase | NAD+_C21H28N7O14P2 + (S)-3-Hydroxydocosanoyl-CoA -> NADH_C21H29N7O14P2 + H+_H + 3-Oxodocosanoyl-CoA | peroxisome | - | PAS_chr4_0368 or PAS_chr4_0988 | -
r336: Docosanoyl-CoA:acetyl-CoA C-acyltransferase | CoA_C21H36N7O16P3S + 3-Oxodocosanoyl-CoA -> Acetyl-CoA_C23H38N7O17P3S + Eicosanoyl-CoA_C41H74N7O17P3S | peroxisome | - | PAS_chr1-4_0538 | -
r216: Eicosanoyl-CoA:oxygen 2-oxidoreductase | Oxygen_O2 + Eicosanoyl-CoA_C41H74N7O17P3S -> H2O2_H2O2 + trans-Eicosa-2-enoyl-CoA | peroxisome | - | PAS_chr1-4_0538 | -
r893: (S)-3-Hydroxyeicosanoyl-CoA hydro-lyase | H2O_H2O + trans-Eicosa-2-enoyl-CoA -> (S)-3-Hydroxyeicosanoyl-CoA | peroxisome | - | PAS_chr4_0338 | -
r50: (S)-3-Hydroxyeicosanoyl-CoA:NAD+ oxidoreductase | NAD+_C21H28N7O14P2 + (S)-3-Hydroxyeicosanoyl-CoA -> NADH_C21H29N7O14P2 + H+_H + 3-Oxoeicosanoyl-CoA | peroxisome | - | PAS_chr4_0368 or PAS_chr4_0988 | -
r337: Eicosanoyl-CoA:acetyl-CoA C-acyltransferase | CoA_C21H36N7O16P3S + 3-Oxoeicosanoyl-CoA -> Acetyl-CoA_C23H38N7O17P3S + Stearoyl-CoA_C39H70N7O17P3S | peroxisome | - | PAS_chr1-4_0538 | -
r217: Octadecanoyl-CoA:oxygen 2-oxidoreductase | Oxygen_O2 + Stearoyl-CoA_C39H70N7O17P3S -> H2O2_H2O2 + trans-Octadec-2-enoyl-CoA_C39H68N7O17P3S | peroxisome | - | PAS_chr1-4_0538 | -
r894: (S)-3-Hydroxyoctadecanoyl-CoA hydro-lyase | H2O_H2O + trans-Octadec-2-enoyl-CoA_C39H68N7O17P3S -> (S)-3-Hydroxyoctadecanoyl-CoA | peroxisome | - | PAS_chr4_0338 | -
r51: (S)-3-Hydroxyoctadecanoyl-CoA:NAD+ oxidoreductase | NAD+_C21H28N7O14P2 + (S)-3-Hydroxyoctadecanoyl-CoA -> NADH_C21H29N7O14P2 + H+_H + 3-Oxooctadecanoyl-CoA_C39H68N7O18P3S | peroxisome | - | PAS_chr4_0368 or PAS_chr4_0988 | -
r338: Octadecanoyl-CoA:acetyl-CoA C-acyltransferase | CoA_C21H36N7O16P3S + 3-Oxooctadecanoyl-CoA_C39H68N7O18P3S -> Acetyl-CoA_C23H38N7O17P3S + Palmitoyl-CoA_C37H66N7O17P3S | peroxisome | - | PAS_chr2-1_0776 or PAS_chr1-3_0016 | -
r218: Palmitoyl-CoA:oxygen 2-oxidoreductase | Oxygen_O2 + Palmitoyl-CoA_C37H66N7O17P3S -> H2O2_H2O2 + trans-Hexadec-2-enoyl-CoA_C37H64N7O17P3S | peroxisome | - | PAS_chr1-4_0538 | -
r899: (S)-3-Hydroxyhexadecanoyl-CoA hydro-lyase | H2O_H2O + trans-Hexadec-2-enoyl-CoA_C37H64N7O17P3S -> (S)-3-Hydroxyhexadecanoyl-CoA_C37H66N7O18P3S | peroxisome | - | PAS_chr4_0338 | -
r55: (S)-3-Hydroxyhexadecanoyl-CoA:NAD+ oxidoreductase | NAD+_C21H28N7O14P2 + (S)-3-Hydroxyhexadecanoyl-CoA_C37H66N7O18P3S -> NADH_C21H29N7O14P2 + H+_H + 3-Oxopalmitoyl-CoA_C37H64N7O18P3S | peroxisome | - | PAS_chr4_0368 or PAS_chr4_0988 | -
r347: myristoyl-CoA:acetylCoA C-myristoyltransferase | CoA_C21H36N7O16P3S + 3-Oxopalmitoyl-CoA_C37H64N7O18P3S -> Acetyl-CoA_C23H38N7O17P3S + Tetradecanoyl-CoA_C35H62N7O17P3S | peroxisome | - | PAS_chr2-1_0776 or PAS_chr1-3_0016 | -
r219: Tetradecanoyl-CoA:(acceptor) 2,3-oxidoreductase | Oxygen_O2 + Tetradecanoyl-CoA_C35H62N7O17P3S -> H2O2_H2O2 + trans-Tetradec-2-enoyl-CoA_C35H60N7O17P3S | peroxisome | - | PAS_chr1-4_0538 | -
r900: (S)-3-Hydroxytetradecanoyl-CoA hydro-lyase | H2O_H2O + trans-Tetradec-2-enoyl-CoA_C35H60N7O17P3S -> (S)-3-Hydroxytetradecanoyl-CoA_C35H62N7O18P3S | peroxisome | - | PAS_chr4_0338 | -
r56: (S)-3-Hydroxytetradecanoyl-CoA:NAD+ oxidoreductase | NAD+_C21H28N7O14P2 + (S)-3-Hydroxytetradecanoyl-CoA_C35H62N7O18P3S -> NADH_C21H29N7O14P2 + H+_H + 3-Oxotetradecanoyl-CoA_C35H60N7O18P3S | peroxisome | - | PAS_chr4_0368 or PAS_chr4_0988 | -
r343: Lauroyl-CoA:acetyl-CoA C-acyltransferase | CoA_C21H36N7O16P3S + 3-Oxotetradecanoyl-CoA_C35H60N7O18P3S -> Acetyl-CoA_C23H38N7O17P3S + Dodecanoyl-CoA_C33H58N7O17P3S | peroxisome | - | PAS_chr2-1_0776 or PAS_chr1-3_0016 | -
r220: Lauroyl-CoA:(acceptor) 2,3-oxidoreductase | Oxygen_O2 + Dodecanoyl-CoA_C33H58N7O17P3S -> H2O2_H2O2 + 2-trans-Dodecenoyl-CoA_C33H56N7O17P3S | peroxisome | - | PAS_chr1-4_0538 | -
r898: (S)-3-Hydroxydodecanoyl-CoA hydro-lyase | H2O_H2O + 2-trans-Dodecenoyl-CoA_C33H56N7O17P3S -> (S)-3-Hydroxydodecanoyl-CoA_C33H58N7O18P3S | peroxisome | - | PAS_chr4_0338 | -
r61: (S)-3-hydroxydodecanoyl-CoA:NAD+ oxidoreductase | NAD+_C21H28N7O14P2 + (S)-3-Hydroxydodecanoyl-CoA_C33H58N7O18P3S -> NADH_C21H29N7O14P2 + H+_H + 3-Oxododecanoyl-CoA_C33H56N7O18P3S | peroxisome | - | PAS_chr4_0368 or PAS_chr4_0988 | -
r344: Decanoyl-CoA:acetyl-CoA C-acyltransferase | CoA_C21H36N7O16P3S + 3-Oxododecanoyl-CoA_C33H56N7O18P3S -> Acetyl-CoA_C23H38N7O17P3S + Decanoyl-CoA_C31H54N7O17P3S | peroxisome | - | PAS_chr2-1_0776 or PAS_chr1-3_0016 | -
r221: Decanoyl-CoA:(acceptor) 2,3-oxidoreductase | Oxygen_O2 + Decanoyl-CoA_C31H54N7O17P3S -> H2O2_H2O2 + trans-Dec-2-enoyl-CoA_C31H52N7O17P3S | peroxisome | - | PAS_chr1-4_0538 | -
r901: (S)-Hydroxydecanoyl-CoA hydro-lyase | H2O_H2O + trans-Dec-2-enoyl-CoA_C31H52N7O17P3S -> (S)-Hydroxydecanoyl-CoA_C31H54N7O18P3S | peroxisome | - | PAS_chr4_0338 | -
r57: (S)-hydroxydecanoyl-CoA:NAD+ oxidoreductase | NAD+_C21H28N7O14P2 + (S)-Hydroxydecanoyl-CoA_C31H54N7O18P3S -> NADH_C21H29N7O14P2 + H+_H + 3-Oxodecanoyl-CoA_C31H52N7O18P3S | peroxisome | - | PAS_chr4_0368 or PAS_chr4_0988 | -
r342: Octanoyl-CoA:acetyl-CoA C-acyltransferase | CoA_C21H36N7O16P3S + 3-Oxodecanoyl-CoA_C31H52N7O18P3S -> Acetyl-CoA_C23H38N7O17P3S + Octanoyl-CoA_C29H50N7O17P3S | peroxisome | - | PAS_chr2-1_0776 or PAS_chr1-3_0016 | -
r222: Octanoyl-CoA:oxygen 2-oxidoreductase | Oxygen_O2 + Octanoyl-CoA_C29H50N7O17P3S -> H2O2_H2O2 + trans-Oct-2-enoyl-CoA_C29H48N7O17P3S | peroxisome | - | PAS_chr1-4_0538 | -
r902: (S)-Hydroxyoctanoyl-CoA hydro-lyase | H2O_H2O + trans-Oct-2-enoyl-CoA_C29H48N7O17P3S -> (S)-Hydroxyoctanoyl-CoA_C29H50N7O18P3S | peroxisome | - | PAS_chr4_0338 | -
r62: (S)-hydroxyoctanoyl-CoA:NAD+ oxidoreductase | NAD+_C21H28N7O14P2 + (S)-Hydroxyoctanoyl-CoA_C29H50N7O18P3S -> NADH_C21H29N7O14P2 + H+_H + 3-Oxooctanoyl-CoA_C29H48N7O18P3S | peroxisome | - | PAS_chr4_0368 or PAS_chr4_0988 | -
r345: Hexanoyl-CoA:acetyl-CoA C-acyltransferase | CoA_C21H36N7O16P3S + 3-Oxooctanoyl-CoA_C29H48N7O18P3S -> Acetyl-CoA_C23H38N7O17P3S + Hexanoyl-CoA_C27H46N7O17P3S | peroxisome | - | PAS_chr2-1_0776 or PAS_chr1-3_0016 | -
r223: Hexanoyl-CoA:(acceptor) 2,3-oxidoreductase | Oxygen_O2 + Hexanoyl-CoA_C27H46N7O17P3S -> H2O2_H2O2 + trans-Hex-2-enoyl-CoA_C27H44N7O17P3S | peroxisome | - | PAS_chr1-4_0538 | -
r903: (S)-Hydroxyhexanoyl-CoA hydro-lyase | H2O_H2O + trans-Hex-2-enoyl-CoA_C27H44N7O17P3S -> (S)-Hydroxyhexanoyl-CoA_C27H46N7O18P3S | peroxisome | - | PAS_chr4_0338 | -
r58: (S)-hydroxyhexanoyl-CoA:NAD+ oxidoreductase | NAD+_C21H28N7O14P2 + (S)-Hydroxyhexanoyl-CoA_C27H46N7O18P3S -> NADH_C21H29N7O14P2 + H+_H + 3-Oxohexanoyl-CoA_C27H44N7O18P3S | peroxisome | - | PAS_chr4_0368 or PAS_chr4_0988 | -
r341: butanoyl-CoA:acetyl-CoA C-butanoyltransferase | CoA_C21H36N7O16P3S + 3-Oxohexanoyl-CoA_C27H44N7O18P3S -> Acetyl-CoA_C23H38N7O17P3S + Butanoyl-CoA_C25H42N7O17P3S | peroxisome | - | PAS_chr2-2_0267 | -
r224: Butanoyl-CoA:oxygen 2-oxidoreductase | Oxygen_O2 + Butanoyl-CoA_C25H42N7O17P3S -> H2O2_H2O2 + Crotonoyl-CoA_C25H40N7O17P3S | peroxisome | - | PAS_chr1-4_0538 | -
r897: (S)-3-Hydroxybutanoyl-CoA hydro-lyase | H2O_H2O + Crotonoyl-CoA_C25H40N7O17P3S -> (S)-3-Hydroxybutanoyl-CoA_C25H42N7O18P3S | peroxisome | - | - | -
r54: (S)-3-Hydroxybutanoyl-CoA:NAD+ oxidoreductase | NAD+_C21H28N7O14P2 + (S)-3-Hydroxybutanoyl-CoA_C25H42N7O18P3S -> Acetoacetyl-CoA_C25H40N7O18P3S + NADH_C21H29N7O14P2 + H+_H | peroxisome | - | PAS_chr4_0368 or PAS_chr4_0988 | -
r127: acyl-CoA desaturase | 2 H2O_H2O + (9Z,12Z)-Octadecadienoyl-CoA_C39H66N7O17P3S -> 2 H+_H + Oxygen_O2 + (9Z)-Octadecenoyl-CoA_C39H68N7O17P3S | peroxisome | - | - | -
r126: steroyl-CoA,hydrogen-donor:oxygen oxidoreductase | 2 H2O_H2O + (9Z)-Octadecenoyl-CoA_C39H68N7O17P3S -> 2 H+_H + Oxygen_O2 + Stearoyl-CoA_C39H70N7O17P3S | peroxisome | - | - | -